Gut microbiome atlas model msp_0013: Peptidoglycan biosynthesis
Organism: Ruminococcus bicirculans (metagenomic species pangenome msp_0013)
11 reactions.
The model file names no subsystems; reactions are grouped by the subsystem or pathway that their identifiers have in BiGG, VMH, KEGG or MetaCyc, so a group may be only a fragment of its pathway.

1. UDP-N-acetylmuramoyl-L-alanyl-D-glutamyl-L-lysine:alanyl-D-alanine, EC 6.3.2.10
   ATP + Ala-Ala + UDP-N-acetylmuramoyl-L-alanyl-D-glutamyl-L-lysine → ADP + Phosphate + H+ + UDP-N-acetylmuramoyl-L-alanyl-D-glutamyl-L-lysyl-D-alanyl-D-alanine  (cytosol)

2. UDP-N-acetylmuramoyl-L-alanyl-D-glutamyl-L-lysine:alanyl-D-alanine, EC 6.3.2.10
   ATP + Ala-Ala + UDP-N-acetylmuramoyl-L-alanyl-gamma-D-glutamyl-L-lysine → ADP + Phosphate + H+ + UDPMurAc(oyl-L-Ala-D-gamma-Glu-L-Lys-D-Ala-D-Ala)  (cytosol)

3. UDPMurAc(oyl-L-Ala-D-gamma-Glu-L-Lys-D-Ala-D-Ala):undecaprenyl-, EC 2.7.8.13
   Undecaprenylphosphate + UDPMurAc(oyl-L-Ala-D-gamma-Glu-L-Lys-D-Ala-D-Ala) ⇌ UMP + MurAc(oyl-L-Ala-D-gamma-Glu-L-Lys-D-Ala-D-Ala)-diphospho- undecaprenol  (cytosol)

4. UDPMurAc(oyl-L-Ala-D-gamma-Glu-L-Lys-D-Ala-D-Ala):undecaprenyl-, EC 2.7.8.13
   Undecaprenylphosphate + UDP-N-acetylmuramoyl-L-alanyl-D-glutamyl-6-carboxy-L-lysyl-D-alanyl- D-alanine ⇌ UMP + Undecaprenyl-diphospho-N-acetylmuramoyl-L-alanyl-D-glutamyl-meso-2-6-diaminopimeloyl-D-alanyl-D-alanine  (cytosol)

5. UDP-N-acetylglucosamine-N-acetylmuramyl-(pentapeptide)pyrophosphoryl-undecaprenol N-acetylglucosamine transferase, EC 2.4.1.227
   UDP-N-acetylglucosamine + Undecaprenyl-diphospho-N-acetylmuramoyl-L-alanyl-D-glutamyl-meso-2-6-diaminopimeloyl-D-alanyl-D-alanine ⇌ UDP + Undecaprenyl-diphospho-N-acetylmuramoyl--N-acetylglucosamine-L-ala-D-glu-meso-2-6-diaminopimeloyl-D-ala-D-ala  (cytosol)

6. UDP-N-acetylglucosamine-N-acetylmuramyl-(pentapeptide)pyrophosphoryl-undecaprenol N-acetylglucosamine transferase, EC 2.4.1.227
   UDP-N-acetylglucosamine + MurAc(oyl-L-Ala-D-gamma-Glu-L-Lys-D-Ala-D-Ala)-diphospho- undecaprenol ⇌ UDP + Undecaprenyl-diphospho-N-acetylmuramoyl-(N-acetylglucosamine)-L-alanyl-gamma-D-glutamyl-L-lysyl-D-alanyl-D-alanine  (cytosol)

7. Undecaprenyl-diphospho-N-acetylmuramoyl-(N-acetylglucosamine)-, EC 6.3.1.2
   ATP + NH3 + Undecaprenyl-diphospho-N-acetylmuramoyl-(N-acetylglucosamine)-L-alanyl-gamma-D-glutamyl-L-lysyl-D-alanyl-D-alanine → ADP + Phosphate + H+ + Undecaprenyl-diphospho-N-acetylmuramoyl-(N-acetylglucosamine)-L-alanyl-D-isoglutaminyl-L-lysyl-D-alanyl-D-alanine  (cytosol)

8. glycyl-tRNA:undecaprenyl-diphospho-N-acetylmuramoyl-(N-acetylglucosamine)-L-alanyl-D-isoglutaminyl-L-lysyl-D-alanyl-D-alanine N6-glycyltransferase, EC 2.3.2.-
   Undecaprenyl-diphospho-N-acetylmuramoyl-(N-acetylglucosamine)-L-alanyl-D-isoglutaminyl-L-lysyl-D-alanyl-D-alanine + Glycyl-tRNA(Gly) ⇌ tRNA(Gly) + Und-PP-MurNAc-(GlcNAc)-L-Ala-D-isoglutaminyl-L-Lys-(Gly)-D-Ala-D-Ala  (cytosol)

9. L-alanyl-tRNA:undecaprenyl-diphospho-N-acetylmuramoyl-(N-acetylglucosamine)-L-alanyl-gamma-D-glutamyl-L-lysyl-D-alanyl-D-alanine N6-alanyltransferase, EC 2.3.2.10
   Undecaprenyl-diphospho-N-acetylmuramoyl-(N-acetylglucosamine)-L-alanyl-gamma-D-glutamyl-L-lysyl-D-alanyl-D-alanine + L-Alanyl-tRNA ⇌ tRNA(Ala) + Undecaprenyl-diphospho-N-acetylmuramoyl-(N-acetylglucosamine)-L-alanyl-gamma-D-glutamyl-L-lysyl-(L-alanyl)-D-alanyl-D-alanine  (cytosol)

10. ATP:undecaprenol phosphotransferase, EC 2.7.1.66
   ATP + Undecaprenol → ADP + Undecaprenylphosphate  (cytosol)

11. Undecaprenyl-diphosphate phosphohydrolase, EC 3.6.1.27
   H2O + Bactoprenyl diphosphate → Phosphate + H+ + Undecaprenylphosphate  (cytosol)